Microbial metabolism in diverse environments - Streptococcus oralis
KEGG pathway sor01120
Organism: Streptococcus oralis (Prokaryotes > Bacteria > Bacilli > Streptococcus)
The steps and any description are KEGG's general ones. This genome's genes are matched to them by orthology.
Class: Pathway map

## Pentose phosphate pathway, oxidative phase, glucose-6P => ribulose-5P (module M00006, complete in this genome)
Step 1: beta-D-Glucose 6-phosphate <=> D-Glucono-1,5-lactone 6-phosphate. beta-D-Glucose 6-phosphate + NADP+ <=> D-Glucono-1,5-lactone 6-phosphate + NADPH + H+ (R02736, EC 1.1.1.363, 1.1.1.49). Catalysed by glucose-6-phosphate 1-dehydrogenase: SOR_0913. Alternatively: beta-D-Glucose 6-phosphate + NAD+ <=> D-Glucono-1,5-lactone 6-phosphate + NADH + H+ (R10907, EC 1.1.1.363). Catalysed by glucose-6-phosphate 1-dehydrogenase: SOR_0913.
Step 2: D-Glucono-1,5-lactone 6-phosphate <=> 6-Phospho-D-gluconate. D-Glucono-1,5-lactone 6-phosphate + H2O <=> 6-Phospho-D-gluconate (R02035, EC 3.1.1.31). Catalysed by 6-phosphogluconolactonase: SOR_1119.
Step 3: 6-Phospho-D-gluconate <=> D-Ribulose 5-phosphate. 6-Phospho-D-gluconate + NADP+ <=> D-Ribulose 5-phosphate + CO2 + NADPH + H+ (R01528, EC 1.1.1.44). Catalysed by 6-phosphogluconate dehydrogenase: gnd (SOR_1634). Alternatively: 6-Phospho-D-gluconate + NAD+ <=> D-Ribulose 5-phosphate + CO2 + NADH + H+ (R10221, EC 1.1.1.343). Catalysed by 6-phosphogluconate dehydrogenase: gnd.

## Phosphate acetyltransferase-acetate kinase pathway, acetyl-CoA => acetate (module M00579, complete in this genome)
Step 1: Acetyl-CoA <=> Acetyl phosphate. Acetyl-CoA + Orthophosphate <=> CoA + Acetyl phosphate (R00230, EC 2.3.1.8). Catalysed by phosphate acetyltransferase: pta (SOR_0946).
Step 2: Acetyl phosphate <=> Acetate. ATP + Acetate <=> ADP + Acetyl phosphate (R00315, EC 2.7.2.1). Catalysed by acetate kinase: ackA (SOR_0178).

## Pentose phosphate pathway (Pentose phosphate cycle) (module M00004, partly present)
Step 1: beta-D-Glucose 6-phosphate <=> D-Glucono-1,5-lactone 6-phosphate. Reaction R02736 (SOR_0913), as in step 1 of module M00006. Alternatively: Reaction R10907 (SOR_0913), as in step 1 of module M00006.
Step 2: D-Glucono-1,5-lactone 6-phosphate <=> 6-Phospho-D-gluconate. Reaction R02035 (SOR_1119), as in step 2 of module M00006.
Step 3: 6-Phospho-D-gluconate <=> D-Ribulose 5-phosphate. Reaction R01528 (gnd), as in step 3 of module M00006. Alternatively: Reaction R10221 (gnd), as in step 3 of module M00006.
Step 4: D-Ribulose 5-phosphate <=> D-Xylulose 5-phosphate (R01529, EC 5.1.3.1). Catalysed by ribulose-phosphate 3-epimerase: rpe (SOR_0249).
Step 5: From the product of step 3: D-Ribulose 5-phosphate <=> D-Ribose 5-phosphate. D-Ribose 5-phosphate <=> D-Ribulose 5-phosphate (R01056, EC 5.3.1.6). Catalysed by ribose 5-phosphate isomerase A: rpiA (SOR_1189).
Step 6: D-Ribose 5-phosphate + D-Xylulose 5-phosphate <=> Sedoheptulose 7-phosphate + D-Glyceraldehyde 3-phosphate. Sedoheptulose 7-phosphate + D-Glyceraldehyde 3-phosphate <=> D-Ribose 5-phosphate + D-Xylulose 5-phosphate (R01641, EC 2.2.1.1). Catalysed by transketolase: tktA (SOR_0183).
Step 7: Sedoheptulose 7-phosphate + D-Glyceraldehyde 3-phosphate <=> D-Erythrose 4-phosphate + D-Fructose 6-phosphate. Reaction R08575. No gene is listed for this step.
Step 8: D-Erythrose 4-phosphate + D-Xylulose 5-phosphate <=> D-Fructose 6-phosphate + D-Glyceraldehyde 3-phosphate. D-Fructose 6-phosphate + D-Glyceraldehyde 3-phosphate <=> D-Erythrose 4-phosphate + D-Xylulose 5-phosphate (R01067, EC 2.2.1.1). Catalysed by transketolase: tktA.
Step 9: D-Fructose 6-phosphate <=> alpha-D-Glucose 6-phosphate. alpha-D-Glucose 6-phosphate <=> D-Fructose 6-phosphate (R13199, EC 5.3.1.9). Catalysed by glucose-6-phosphate isomerase: gpi (SOR_0137).
Step 10: alpha-D-Glucose 6-phosphate <=> beta-D-Glucose 6-phosphate (R02739, EC 5.3.1.9). Catalysed by glucose-6-phosphate isomerase: gpi.

## Reductive pentose phosphate cycle (Calvin cycle) (module M00165, partly present)
Step 1: CO2 + D-Ribulose 1,5-bisphosphate <=> 3-Phospho-D-glycerate. Reaction R00024. No gene is listed for this step.
Step 2: 3-Phospho-D-glycerate <=> 3-Phospho-D-glyceroyl phosphate. ATP + 3-Phospho-D-glycerate <=> ADP + 3-Phospho-D-glyceroyl phosphate (R01512, EC 2.7.2.3). Catalysed by phosphoglycerate kinase: pgk (SOR_0361).
Step 3: 3-Phospho-D-glyceroyl phosphate <=> D-Glyceraldehyde 3-phosphate. D-Glyceraldehyde 3-phosphate + Orthophosphate + NAD+ <=> 3-Phospho-D-glyceroyl phosphate + NADH + H+ (R01061, EC 1.2.1.12). Catalysed by glyceraldehyde 3-phosphate dehydrogenase (phosphorylating): gapA (SOR_0188).
Step 4: D-Glyceraldehyde 3-phosphate <=> Glycerone phosphate (R01015, EC 5.3.1.1). Catalysed by triosephosphate isomerase (TIM): SOR_1458.
Step 5: D-Glyceraldehyde 3-phosphate + Glycerone phosphate <=> D-Fructose 1,6-bisphosphate. D-Fructose 1,6-bisphosphate <=> Glycerone phosphate + D-Glyceraldehyde 3-phosphate (R01068, EC 4.1.2.13). Catalysed by fructose-bisphosphate aldolase, class II: fba (SOR_1434).
Step 6: D-Fructose 1,6-bisphosphate <=> D-Fructose 6-phosphate. Reaction R00762. No gene is listed for this step.
Step 7: D-Fructose 6-phosphate + D-Glyceraldehyde 3-phosphate <=> D-Erythrose 4-phosphate + D-Xylulose 5-phosphate. Reaction R01067 (tktA), as in step 8 of module M00004.
Step 8: D-Erythrose 4-phosphate + Glycerone phosphate <=> Sedoheptulose 1,7-bisphosphate. Sedoheptulose 1,7-bisphosphate <=> Glycerone phosphate + D-Erythrose 4-phosphate (R01829, EC 4.1.2.13). Catalysed by fructose-bisphosphate aldolase, class II: fba.
Step 9: From the product of step 7: D-Erythrose 4-phosphate + D-Fructose 6-phosphate <=> Sedoheptulose 7-phosphate + D-Glyceraldehyde 3-phosphate. Reaction R08575. No gene is listed for this step.
Step 10: From the product of step 8: Sedoheptulose 1,7-bisphosphate <=> Sedoheptulose 7-phosphate. Reaction R01845. No gene is listed for this step.
Step 11: Sedoheptulose 7-phosphate + D-Glyceraldehyde 3-phosphate <=> D-Ribose 5-phosphate + D-Xylulose 5-phosphate. Reaction R01641 (tktA), as in step 6 of module M00004.
Step 12: D-Ribose 5-phosphate <=> D-Ribulose 5-phosphate. Reaction R01056 (rpiA), as in step 5 of module M00004.
Step 13: From the product of step 11: D-Xylulose 5-phosphate <=> D-Ribulose 5-phosphate. Reaction R01529 (rpe), as in step 4 of module M00004.
Step 14: D-Ribulose 5-phosphate <=> D-Ribulose 1,5-bisphosphate. Reaction R01523. No gene is listed for this step.

## Further reactions
  Acetyl-CoA <=> Malonyl-CoA. ATP + Acetyl-CoA + HCO3- <=> ADP + Orthophosphate + Malonyl-CoA (R00742, EC 6.4.1.2). Catalysed by acetyl-CoA carboxylase, biotin carboxylase subunit: SOR_1599; acetyl-CoA carboxylase carboxyl transferase subunit alpha: SOR_1597; acetyl-CoA carboxylase carboxyl transferase subunit beta: SOR_1598; acetyl-CoA carboxylase biotin carboxyl carrier protein: accB (SOR_1601).
  Acetoacetyl-CoA <=> Acetyl-CoA. 2 Acetyl-CoA <=> CoA + Acetoacetyl-CoA (R00238, EC 2.3.1.9). Catalysed by acetyl-CoA C-acetyltransferase: SOR_1947.
  Catechol <=> 2-Hydroxymuconate semialdehyde. Catechol + Oxygen <=> 2-Hydroxymuconate semialdehyde (R00816, EC 1.13.11.2). Catalysed by catechol 2,3-dioxygenase: SOR_0064.
  2-Hydroxymuconate <=> gamma-Oxalocrotonate (R03966, EC 5.3.2.6). Catalysed by 4-oxalocrotonate tautomerase: xylH (SOR_1057).
  Acetaldehyde <=> Acetyl-CoA. Acetaldehyde + CoA + NAD+ <=> Acetyl-CoA + NADH + H+ (R00228, EC 1.2.1.10). Catalysed by acetaldehyde dehydrogenase / alcohol dehydrogenase: adhE (SOR_0187).
  4-Methylcatechol <=> 2-Hydroxy-5-methyl-cis,cis-muconic semialdehyde. 4-Methylcatechol + Oxygen <=> 2-Hydroxy-5-methyl-cis,cis-muconic semialdehyde (R05295, EC 1.13.11.2). Catalysed by catechol 2,3-dioxygenase: SOR_0064.
  2-Hydroxy-5-methyl-cis,cis-muconate <=> 2-Oxo-5-methyl-cis-muconate (R05389, EC 5.3.2.6). Catalysed by 4-oxalocrotonate tautomerase: xylH.
  Phosphoenolpyruvate <=> Oxaloacetate. Orthophosphate + Oxaloacetate <=> H2O + Phosphoenolpyruvate + CO2 (R00345, EC 4.1.1.31). Catalysed by phosphoenolpyruvate carboxylase: ppc (SOR_1165).
  2-Oxoglutarate <=> L-Glutamate. L-Glutamate + NADP+ + H2O <=> 2-Oxoglutarate + Ammonia + NADPH + H+ (R00248, EC 1.4.1.4). Catalysed by glutamate dehydrogenase (NADP+): gdhA (SOR_0778).
  Glycine <=> L-Serine. 5,10-Methylenetetrahydrofolate + Glycine + H2O <=> Tetrahydrofolate + L-Serine (R00945, EC 2.1.2.1). Catalysed by glycine hydroxymethyltransferase: glyA (SOR_1051).
  D-Glycerate <=> 2-Phospho-D-glycerate. D-Glycerate + ATP <=> 2-Phospho-D-glycerate + ADP (R08572, EC 2.7.1.165). Catalysed by glycerate 2-kinase: glxK (SOR_0966).
  2-Phospho-D-glycerate <=> Phosphoenolpyruvate. 2-Phospho-D-glycerate <=> Phosphoenolpyruvate + H2O (R00658, EC 4.2.1.11). Catalysed by enolase 1/2/3: SOR_0968.
  Formate + Tetrahydrofolate <=> 10-Formyltetrahydrofolate. Tetrahydrofolate + Formate + ATP <=> ADP + Orthophosphate + 10-Formyltetrahydrofolate (R00943, EC 6.3.4.3). Catalysed by formate--tetrahydrofolate ligase: SOR_0932.
  10-Formyltetrahydrofolate <=> 5,10-Methenyltetrahydrofolate. 5,10-Methenyltetrahydrofolate + H2O <=> 10-Formyltetrahydrofolate + H+ (R01655, EC 3.5.4.9). Catalysed by methylenetetrahydrofolate dehydrogenase (NADP+) / methenyltetrahydrofolate cyclohydrolase: folD (SOR_1354).
  5,10-Methenyltetrahydrofolate <=> 5,10-Methylenetetrahydrofolate. 5,10-Methylenetetrahydrofolate + NADP+ <=> 5,10-Methenyltetrahydrofolate + NADPH (R01220, EC 1.5.1.5). Catalysed by methylenetetrahydrofolate dehydrogenase (NADP+) / methenyltetrahydrofolate cyclohydrolase: folD.
  5,10-Methylenetetrahydrofolate <=> 5-Methyltetrahydrofolate. 5-Methyltetrahydrofolate + NAD+ <=> 5,10-Methylenetetrahydrofolate + NADH + H+ (R07168, EC 1.5.1.54). Catalysed by methylenetetrahydrofolate reductase (NADH): metF (SOR_1523).
  L-Aspartate <=> 4-Phospho-L-aspartate. ATP + L-Aspartate <=> ADP + 4-Phospho-L-aspartate (R00480, EC 2.7.2.4). Catalysed by aspartate kinase: SOR_1610.
  4-Phospho-L-aspartate <=> L-Aspartate 4-semialdehyde. L-Aspartate 4-semialdehyde + Orthophosphate + NADP+ <=> 4-Phospho-L-aspartate + NADPH + H+ (R02291, EC 1.2.1.11). Catalysed by aspartate-semialdehyde dehydrogenase: asd (SOR_1060).
  D-Fructose 6-phosphate <=> D-Fructose 1,6-bisphosphate. ATP + D-Fructose 6-phosphate <=> ADP + D-Fructose 1,6-bisphosphate (R00756, EC 2.7.1.11). Catalysed by 6-phosphofructokinase 1: pfkA (SOR_1149).
  Pyruvate <=> Phosphoenolpyruvate. ATP + Pyruvate <=> ADP + Phosphoenolpyruvate (R00200, EC 2.7.1.40). Catalysed by pyruvate kinase: pykF (SOR_1148).
  Pyruvate <=> Acetyl-CoA. Pyruvate + CoA + NAD+ <=> Acetyl-CoA + CO2 + NADH + H+ (R00209, EC 1.2.1.104). Catalysed by pyruvate dehydrogenase E1 component subunit alpha: SOR_0987; pyruvate dehydrogenase E1 component subunit beta: SOR_0988; dihydrolipoyl dehydrogenase: SOR_0990; pyruvate dehydrogenase E2 component (dihydrolipoyllysine-residue acetyltransferase): SOR_0989.
  Pyruvate <=> Acetyl-CoA. Acetyl-CoA + Formate <=> CoA + Pyruvate (R00212, EC 2.3.1.54). Catalysed by formate C-acetyltransferase: SOR_1669.
  2-Oxoglutarate <=> Succinyl-CoA. 2-Oxoglutarate + CoA + NAD+ <=> Succinyl-CoA + CO2 + NADH + H+ (R08549, EC 1.2.1.105). Catalysed by dihydrolipoyl dehydrogenase: SOR_0990.
  D-Glyceraldehyde 3-phosphate <=> 3-Phospho-D-glycerate. D-Glyceraldehyde 3-phosphate + NADP+ + H2O <=> 3-Phospho-D-glycerate + NADPH + H+ (R01058, EC 1.2.1.9). Catalysed by glyceraldehyde-3-phosphate dehydrogenase (NADP+): SOR_0960.
  D-Ribose 5-phosphate <=> 5-Phospho-alpha-D-ribose 1-diphosphate. ATP + D-Ribose 5-phosphate <=> AMP + 5-Phospho-alpha-D-ribose 1-diphosphate (R01049, EC 2.7.6.1). Catalysed by ribose-phosphate pyrophosphokinase: SOR_0029, prs (SOR_0941).
  L-Serine <=> O-Acetyl-L-serine. L-Serine + Acetyl-CoA <=> O-Acetyl-L-serine + CoA (R00586, EC 2.3.1.30). Catalysed by serine O-acetyltransferase: SOR_1521.
  Hydrogen sulfide + O-Acetyl-L-serine <=> Acetate + L-Cysteine. O-Acetyl-L-serine + Hydrogen sulfide <=> L-Cysteine + Acetate (R00897, EC 2.5.1.47). Catalysed by cysteine synthase: cysK (SOR_1953).
  L-Serine <=> 5,10-Methylenetetrahydromethanopterin. L-Serine + 5,6,7,8-Tetrahydromethanopterin <=> 5,10-Methylenetetrahydromethanopterin + Glycine + H2O (R09099, EC 2.1.2.1). Catalysed by glycine hydroxymethyltransferase: glyA.
  2-Phospho-D-glycerate <=> 3-Phospho-D-glycerate (R01518, EC 5.4.2.11). Catalysed by 2,3-bisphosphoglycerate-dependent phosphoglycerate mutase: SOR_0591.
  alpha-D-Glucose 6-phosphate <=> beta-D-Fructose 6-phosphate (R02740, EC 5.3.1.9). Catalysed by glucose-6-phosphate isomerase: gpi.
  2,3-Dihydroxytoluene <=> 2-Hydroxy-6-keto-2,4-heptadienoate. 2,3-Dihydroxytoluene + Oxygen <=> 2-Hydroxy-6-keto-2,4-heptadienoate (R04089, EC 1.13.11.2). Catalysed by catechol 2,3-dioxygenase: SOR_0064.
  L-Aspartate 4-semialdehyde <=> (2S,4S)-4-Hydroxy-2,3,4,5-tetrahydrodipicolinate. L-Aspartate 4-semialdehyde + Pyruvate <=> (2S,4S)-4-Hydroxy-2,3,4,5-tetrahydrodipicolinate + H2O (R10147, EC 4.3.3.7). Catalysed by 4-hydroxy-tetrahydrodipicolinate synthase: dapA (SOR_1059).
  Ammonia <=> L-Glutamine. ATP + L-Glutamate + Ammonia <=> ADP + Orthophosphate + L-Glutamine (R00253, EC 6.3.1.2). Catalysed by glutamine synthetase: glnA (SOR_0365).
  3'-Phosphoadenylyl sulfate <=> Adenylyl sulfate. 3'-Phosphoadenylyl sulfate + H2O <=> Adenylyl sulfate + Orthophosphate (R00508, EC 3.1.3.7). Catalysed by bifunctional oligoribonuclease and PAP phosphatase NrnA: SOR_1280.
  O-Succinyl-L-homoserine + Hydrogen sulfide <=> L-Homocysteine + Succinate (R01288, EC 2.5.1.48). Catalysed by cystathionine gamma-synthase: SOR_0662.
  D-Glucose 1-phosphate <=> UDP-glucose. UTP + D-Glucose 1-phosphate <=> Diphosphate + UDP-glucose (R00289, EC 2.7.7.9). Catalysed by UTP--glucose-1-phosphate uridylyltransferase: galU (SOR_0132).
  O-Phospho-L-serine <=> L-Serine. O-Phospho-L-serine + H2O <=> L-Serine + Orthophosphate (R00582, EC 3.1.3.3). Catalysed by phosphoserine phosphatase: serB (SOR_0965).
  Ethanol <=> Acetaldehyde. Ethanol + NAD+ <=> Acetaldehyde + NADH + H+ (R00754, EC 1.1.1.1). Catalysed by acetaldehyde dehydrogenase / alcohol dehydrogenase: adhE.
  D-Fructose 1-phosphate <=> Glycerone phosphate. D-Fructose 1-phosphate <=> Glycerone phosphate + D-Glyceraldehyde (R02568, EC 4.1.2.13). Catalysed by fructose-bisphosphate aldolase, class II: fba.
  alpha-D-Glucose <=> beta-D-Glucose (R01602, EC 5.1.3.3). Catalysed by aldose 1-epimerase: SOR_0063.
  beta-D-Glucose <=> beta-D-Glucose 6-phosphate. ATP + beta-D-Glucose <=> ADP + beta-D-Glucose 6-phosphate (R01600, EC 2.7.1.2). Catalysed by glucokinase: glk (SOR_0689).
  alpha-D-Glucose <=> alpha-D-Glucose 6-phosphate. ATP + alpha-D-Glucose <=> ADP + alpha-D-Glucose 6-phosphate (R01786, EC 2.7.1.2). Catalysed by glucokinase: glk.
  D-Glucose 1-phosphate <=> alpha-D-Glucose 6-phosphate (R00959, EC 5.4.2.2). Catalysed by phosphoglucomutase: pgmA (SOR_0952).
  Butanal <=> Butanoyl-CoA. Butanal + CoA + NAD+ <=> Butanoyl-CoA + NADH + H+ (R01172, EC 1.2.1.10). Catalysed by acetaldehyde dehydrogenase / alcohol dehydrogenase: adhE.
  Benzoyl phosphate <=> Benzoate. Benzoyl phosphate + H2O <=> Benzoate + Orthophosphate (R01421, EC 3.6.1.7). Catalysed by acylphosphatase: SOR_0257.
  L-Homoserine <=> O-Phospho-L-homoserine. ATP + L-Homoserine <=> ADP + O-Phospho-L-homoserine (R01771, EC 2.7.1.39). Catalysed by homoserine kinase: thrB (SOR_0768).
  O-Phospho-L-homoserine <=> L-Threonine. O-Phospho-L-homoserine + H2O <=> L-Threonine + Orthophosphate (R01466, EC 4.2.3.1). Catalysed by threonine synthase: thrC (SOR_0158).
  L-Homoserine <=> L-Aspartate 4-semialdehyde. L-Homoserine + NAD+ <=> L-Aspartate 4-semialdehyde + NADH + H+ (R01773, EC 1.1.1.3). Catalysed by homoserine dehydrogenase: thrA (SOR_0767).
  L-Homoserine <=> L-Aspartate 4-semialdehyde. L-Homoserine + NADP+ <=> L-Aspartate 4-semialdehyde + NADPH + H+ (R01775, EC 1.1.1.3). Catalysed by homoserine dehydrogenase: thrA.
  L-Homoserine <=> O-Succinyl-L-homoserine. Succinyl-CoA + L-Homoserine <=> CoA + O-Succinyl-L-homoserine (R01777, EC 2.3.1.46). Catalysed by homoserine O-succinyltransferase/O-acetyltransferase: SOR_1460.
  (S)-Lactate <=> Pyruvate. (S)-Lactate + NAD+ <=> Pyruvate + NADH + H+ (R00703, EC 1.1.1.27). Catalysed by L-lactate dehydrogenase: ldh (SOR_0845).
  (S)-Lactate <=> (S)-Malate. (S)-Malate <=> (S)-Lactate + CO2 (R11074, EC 4.1.1.101). Catalysed by malolactic enzyme: mleS (SOR_0297).
  N-Succinyl-LL-2,6-diaminoheptanedioate <=> LL-2,6-Diaminoheptanedioate. N-Succinyl-LL-2,6-diaminoheptanedioate + H2O <=> Succinate + LL-2,6-Diaminoheptanedioate (R02734, EC 3.5.1.18). Catalysed by succinyl-diaminopimelate desuccinylase: SOR_1831.
  meso-2,6-Diaminoheptanedioate <=> L-Lysine. meso-2,6-Diaminoheptanedioate <=> L-Lysine + CO2 (R00451, EC 4.1.1.20). Catalysed by diaminopimelate decarboxylase: lysA (SOR_0254).
  D-Fructose <=> D-Fructose 1-phosphate. Protein N(pi)-phospho-L-histidine + D-Fructose <=> Protein histidine + D-Fructose 1-phosphate (R03232, EC 2.7.1.202). Catalysed by fructose PTS system EIIBC or EIIC component: fruA (SOR_1309).
  2,3,4,5-Tetrahydrodipicolinate <=> (2S,4S)-4-Hydroxy-2,3,4,5-tetrahydrodipicolinate. 2,3,4,5-Tetrahydrodipicolinate + NAD+ + H2O <=> (2S,4S)-4-Hydroxy-2,3,4,5-tetrahydrodipicolinate + NADH + H+ (R04198, EC 1.17.1.8). Catalysed by 4-hydroxy-tetrahydrodipicolinate reductase: SOR_0624.
  2,3,4,5-Tetrahydrodipicolinate <=> (2S,4S)-4-Hydroxy-2,3,4,5-tetrahydrodipicolinate. 2,3,4,5-Tetrahydrodipicolinate + NADP+ + H2O <=> (2S,4S)-4-Hydroxy-2,3,4,5-tetrahydrodipicolinate + NADPH + H+ (R04199, EC 1.17.1.8). Catalysed by 4-hydroxy-tetrahydrodipicolinate reductase: SOR_0624.
  2,3,4,5-Tetrahydrodipicolinate <=> N-Succinyl-2-L-amino-6-oxoheptanedioate. Succinyl-CoA + 2,3,4,5-Tetrahydrodipicolinate + H2O <=> CoA + N-Succinyl-2-L-amino-6-oxoheptanedioate (R04365, EC 2.3.1.117). Catalysed by 2,3,4,5-tetrahydropyridine-2,6-dicarboxylate N-succinyltransferase: dapD (SOR_0128).
  3-Sulfocatechol <=> 2-Hydroxymuconate. 3-Sulfocatechol + Oxygen + H2O <=> 2-Hydroxymuconate + Sulfite (R07795, EC 1.13.11.2). Catalysed by catechol 2,3-dioxygenase: SOR_0064.
  trans-3-Chloro-2-propene-1-ol <=> trans-3-Chloroallyl aldehyde. trans-3-Chloro-2-propene-1-ol + NAD+ <=> trans-3-Chloroallyl aldehyde + NADH + H+ (R05233, EC 1.1.1.1). Catalysed by acetaldehyde dehydrogenase / alcohol dehydrogenase: adhE.
  cis-3-Chloro-2-propene-1-ol <=> cis-3-Chloroallyl aldehyde. cis-3-Chloro-2-propene-1-ol + NAD+ <=> cis-3-Chloroallyl aldehyde + NADH + H+ (R05234, EC 1.1.1.1). Catalysed by acetaldehyde dehydrogenase / alcohol dehydrogenase: adhE.
  3-Vinylcatechol <=> 2-Hydroxy-6-oxoocta-2,4,7-trienoate. 3-Vinylcatechol + Oxygen <=> 2-Hydroxy-6-oxoocta-2,4,7-trienoate (R05404, EC 1.13.11.2). Catalysed by catechol 2,3-dioxygenase: SOR_0064.
  4-Chlorocatechol <=> 5-Chloro-2-hydroxymuconic semialdehyde. 4-Chlorocatechol + Oxygen <=> 5-Chloro-2-hydroxymuconic semialdehyde (R05406, EC 1.13.11.2). Catalysed by catechol 2,3-dioxygenase: SOR_0064.
  1-Hydroxymethylnaphthalene <=> 1-Naphthaldehyde. 1-Hydroxymethylnaphthalene + NAD+ <=> 1-Naphthaldehyde + NADH + H+ (R06917, EC 1.1.1.1). Catalysed by acetaldehyde dehydrogenase / alcohol dehydrogenase: adhE.
  (2-Naphthyl)methanol <=> 2-Naphthaldehyde. (2-Naphthyl)methanol + NAD+ <=> 2-Naphthaldehyde + NADH + H+ (R06927, EC 1.1.1.1). Catalysed by acetaldehyde dehydrogenase / alcohol dehydrogenase: adhE.

## Modules complete in this genome
  Pentose phosphate pathway, oxidative phase, glucose-6P => ribulose-5P (M00006)
  Phosphate acetyltransferase-acetate kinase pathway, acetyl-CoA => acetate (M00579)
